tmpcompute (MatheusAmorim7/archivesforfastcore): Transport, extracellular (part 3 of 4)
Organism: an organism or community that the file does not name
849 reactions.
The model file names no subsystems; reactions are grouped by the subsystem or pathway that their identifiers have in BiGG, VMH, KEGG or MetaCyc, so a group may be only a fragment of its pathway.

- Alanine(s) [ext] + Na+(s) [ext] + Histidine(c) [cyto] -> Alanine(c) [cyto] + Na+(c) [cyto] + Histidine(s) [ext]. Y+LAT2 Utilized transport, no gene assigned.
- Citrulline(s) [ext] + Alanine(c) [cyto] -> Citrulline(c) [cyto] + Alanine(s) [ext]. Amino Acid-Polyamine-Organocation (APC) TCDB:2.A.3.8.15, no gene assigned.
- Alanine(s) [ext] + Na+(s) [ext] + Citrulline(c) [cyto] -> Alanine(c) [cyto] + Na+(c) [cyto] + Citrulline(s) [ext]. Y+LAT2 Utilized transport, no gene assigned.
- Histidine(s) [ext] + Citrulline(c) [cyto] <-> Histidine(c) [cyto] + Citrulline(s) [ext]. Y+LAT2 Utilized transport, no gene assigned.
- Ornithine(s) [ext] + Histidine(c) [cyto] <-> Ornithine(c) [cyto] + Histidine(s) [ext]. Y+LAT2 Utilized transport, no gene assigned.
- Glutamine(s) [ext] + Na+(s) [ext] + Ornithine(c) [cyto] -> Glutamine(c) [cyto] + Na+(c) [cyto] + Ornithine(s) [ext]. Y+LAT2 Utilized transport, no gene assigned.
- Glutamine(s) [ext] + Methionine(c) [cyto] <-> Glutamine(c) [cyto] + Methionine(s) [ext]. Amino Acid-Polyamine-Organocation (APC) TCDB:2.A.3.8.1, no gene assigned.
- Glutamine(s) [ext] + Tryptophan(c) [cyto] <-> Glutamine(c) [cyto] + Tryptophan(s) [ext]. Amino Acid-Polyamine-Organocation (APC) TCDB:2.A.3.8.1, no gene assigned.
- Glutamine(s) [ext] + Phenylalanine(c) [cyto] <-> Glutamine(c) [cyto] + Phenylalanine(s) [ext]. Amino Acid-Polyamine-Organocation (APC) TCDB:2.A.3.8.1, no gene assigned.
- Glutamine(s) [ext] + Tyrosine(c) [cyto] <-> Glutamine(c) [cyto] + Tyrosine(s) [ext]. Amino Acid-Polyamine-Organocation (APC) TCDB:2.A.3.8.1, no gene assigned.
- Glutamine(s) [ext] + Leucine(c) [cyto] <-> Glutamine(c) [cyto] + Leucine(s) [ext]. Amino Acid-Polyamine-Organocation (APC) TCDB:2.A.3.8.1, no gene assigned.
- Glutamine(s) [ext] + Proline(c) [cyto] <-> Glutamine(c) [cyto] + Proline(s) [ext]. Amino Acid-Polyamine-Organocation (APC) TCDB:2.A.3.8.1, no gene assigned.
- Glutamine(s) [ext] + Asparagine(c) [cyto] <-> Glutamine(c) [cyto] + Asparagine(s) [ext]. Amino Acid-Polyamine-Organocation (APC) TCDB:2.A.3.8.1, no gene assigned.
- Glutamine(s) [ext] + Valine(c) [cyto] <-> Glutamine(c) [cyto] + Valine(s) [ext]. Amino Acid-Polyamine-Organocation (APC) TCDB:2.A.3.8.1, no gene assigned.
- Glutamine(s) [ext] + Homoserine(c) [cyto] <-> Glutamine(c) [cyto] + Homoserine(s) [ext]. Amino Acid-Polyamine-Organocation (APC) TCDB:2.A.3.8.1, no gene assigned.
- Glutamine(s) [ext] + Isoleucine(c) [cyto] <-> Glutamine(c) [cyto] + Isoleucine(s) [ext]. Amino Acid-Polyamine-Organocation (APC) TCDB:2.A.3.8.1, no gene assigned.
- Methionine(s) [ext] + Glutamine(c) [cyto] + Na+(s) [ext] -> Methionine(c) [cyto] + Glutamine(s) [ext] + Na+(c) [cyto]. Y+LAT2 Utilized transport, no gene assigned.
- Glutamine(s) [ext] + Methionine(c) [cyto] + Na+(s) [ext] -> Glutamine(c) [cyto] + Methionine(s) [ext] + Na+(c) [cyto]. Y+LAT2 Utilized transport, no gene assigned.
- Tryptophan(s) [ext] + Glutamine(c) [cyto] + Na+(s) [ext] -> Tryptophan(c) [cyto] + Glutamine(s) [ext] + Na+(c) [cyto]. Y+LAT2 Utilized transport, no gene assigned.
- Glutamine(s) [ext] + Tryptophan(c) [cyto] + Na+(s) [ext] -> Glutamine(c) [cyto] + Tryptophan(s) [ext] + Na+(c) [cyto]. Y+LAT2 Utilized transport, no gene assigned.
- Phenylalanine(s) [ext] + Glutamine(c) [cyto] + Na+(s) [ext] -> Phenylalanine(c) [cyto] + Glutamine(s) [ext] + Na+(c) [cyto]. Y+LAT2 Utilized transport, no gene assigned.
- Glutamine(s) [ext] + Phenylalanine(c) [cyto] + Na+(s) [ext] -> Glutamine(c) [cyto] + Phenylalanine(s) [ext] + Na+(c) [cyto]. Y+LAT2 Utilized transport, no gene assigned.
- Tyrosine(s) [ext] + Glutamine(c) [cyto] + Na+(s) [ext] -> Tyrosine(c) [cyto] + Glutamine(s) [ext] + Na+(c) [cyto]. Y+LAT2 Utilized transport, no gene assigned.
- Glutamine(s) [ext] + Tyrosine(c) [cyto] + Na+(s) [ext] -> Glutamine(c) [cyto] + Tyrosine(s) [ext] + Na+(c) [cyto]. Y+LAT2 Utilized transport, no gene assigned.
- Leucine(s) [ext] + Glutamine(c) [cyto] + Na+(s) [ext] -> Leucine(c) [cyto] + Glutamine(s) [ext] + Na+(c) [cyto]. Y+LAT2 Utilized transport, no gene assigned.
- Glutamine(s) [ext] + Leucine(c) [cyto] + Na+(s) [ext] -> Glutamine(c) [cyto] + Leucine(s) [ext] + Na+(c) [cyto]. Y+LAT2 Utilized transport, no gene assigned.
- Proline(s) [ext] + Glutamine(c) [cyto] + Na+(s) [ext] -> Proline(c) [cyto] + Glutamine(s) [ext] + Na+(c) [cyto]. Y+LAT2 Utilized transport, no gene assigned.
- Glutamine(s) [ext] + Proline(c) [cyto] + Na+(s) [ext] -> Glutamine(c) [cyto] + Proline(s) [ext] + Na+(c) [cyto]. Y+LAT2 Utilized transport, no gene assigned.
- Valine(s) [ext] + Glutamine(c) [cyto] + Na+(s) [ext] -> Valine(c) [cyto] + Glutamine(s) [ext] + Na+(c) [cyto]. Y+LAT2 Utilized transport, no gene assigned.
- Glutamine(s) [ext] + Valine(c) [cyto] + Na+(s) [ext] -> Glutamine(c) [cyto] + Valine(s) [ext] + Na+(c) [cyto]. Y+LAT2 Utilized transport, no gene assigned.
- Homoserine(s) [ext] + Glutamine(c) [cyto] + Na+(s) [ext] -> Homoserine(c) [cyto] + Glutamine(s) [ext] + Na+(c) [cyto]. Y+LAT2 Utilized transport, no gene assigned.
- Glutamine(s) [ext] + Homoserine(c) [cyto] + Na+(s) [ext] -> Glutamine(c) [cyto] + Homoserine(s) [ext] + Na+(c) [cyto]. Y+LAT2 Utilized transport, no gene assigned.
- Isoleucine(s) [ext] + Glutamine(c) [cyto] + Na+(s) [ext] -> Isoleucine(c) [cyto] + Glutamine(s) [ext] + Na+(c) [cyto]. Y+LAT2 Utilized transport, no gene assigned.
- Glutamine(s) [ext] + Isoleucine(c) [cyto] + Na+(s) [ext] -> Glutamine(c) [cyto] + Isoleucine(s) [ext] + Na+(c) [cyto]. Y+LAT2 Utilized transport, no gene assigned.
- Lysine(s) [ext] + Glutamine(c) [cyto] -> Lysine(c) [cyto] + Glutamine(s) [ext]. Amino Acid-Polyamine-Organocation (APC) TCDB:2.A.3.8.15, no gene assigned.
- Glutamine(s) [ext] + Na+(s) [ext] + Lysine(c) [cyto] -> Glutamine(c) [cyto] + Na+(c) [cyto] + Lysine(s) [ext]. Y+LAT2 Utilized transport, no gene assigned.
- Lysine(s) [ext] + Serine(c) [cyto] -> Lysine(c) [cyto] + Serine(s) [ext]. Amino Acid-Polyamine-Organocation (APC) TCDB:2.A.3.8.15, no gene assigned.
- Methionine(s) [ext] + Na+(s) [ext] + Lysine(c) [cyto] -> Methionine(c) [cyto] + Na+(c) [cyto] + Lysine(s) [ext]. Y+LAT2 Utilized transport, no gene assigned.
- Lysine(s) [ext] + Methionine(c) [cyto] -> Lysine(c) [cyto] + Methionine(s) [ext]. Amino Acid-Polyamine-Organocation (APC) TCDB:2.A.3.8.15, no gene assigned.
- Tryptophan(s) [ext] + Na+(s) [ext] + Lysine(c) [cyto] -> Tryptophan(c) [cyto] + Na+(c) [cyto] + Lysine(s) [ext]. Y+LAT2 Utilized transport, no gene assigned.
- Lysine(s) [ext] + Tryptophan(c) [cyto] -> Lysine(c) [cyto] + Tryptophan(s) [ext]. Amino Acid-Polyamine-Organocation (APC) TCDB:2.A.3.8.15, no gene assigned.
- Phenylalanine(s) [ext] + Na+(s) [ext] + Lysine(c) [cyto] -> Phenylalanine(c) [cyto] + Na+(c) [cyto] + Lysine(s) [ext]. Y+LAT2 Utilized transport, no gene assigned.
- Lysine(s) [ext] + Phenylalanine(c) [cyto] -> Lysine(c) [cyto] + Phenylalanine(s) [ext]. Amino Acid-Polyamine-Organocation (APC) TCDB:2.A.3.8.15, no gene assigned.
- Tyrosine(s) [ext] + Na+(s) [ext] + Lysine(c) [cyto] -> Tyrosine(c) [cyto] + Na+(c) [cyto] + Lysine(s) [ext]. Y+LAT2 Utilized transport, no gene assigned.
- Lysine(s) [ext] + Tyrosine(c) [cyto] -> Lysine(c) [cyto] + Tyrosine(s) [ext]. Amino Acid-Polyamine-Organocation (APC) TCDB:2.A.3.8.15, no gene assigned.
- Cysteine(s) [ext] + Na+(s) [ext] + Lysine(c) [cyto] -> Cysteine(c) [cyto] + Na+(c) [cyto] + Lysine(s) [ext]. Y+LAT2 Utilized transport, no gene assigned.
- Lysine(s) [ext] + Cysteine(c) [cyto] -> Lysine(c) [cyto] + Cysteine(s) [ext]. Amino Acid-Polyamine-Organocation (APC) TCDB:2.A.3.8.15, no gene assigned.
- Leucine(s) [ext] + Na+(s) [ext] + Lysine(c) [cyto] -> Leucine(c) [cyto] + Na+(c) [cyto] + Lysine(s) [ext]. Y+LAT2 Utilized transport, no gene assigned.
- Lysine(s) [ext] + Leucine(c) [cyto] -> Lysine(c) [cyto] + Leucine(s) [ext]. Amino Acid-Polyamine-Organocation (APC) TCDB:2.A.3.8.15, no gene assigned.
- Proline(s) [ext] + Na+(s) [ext] + Lysine(c) [cyto] -> Proline(c) [cyto] + Na+(c) [cyto] + Lysine(s) [ext]. Y+LAT2 Utilized transport, no gene assigned.
- Lysine(s) [ext] + Proline(c) [cyto] -> Lysine(c) [cyto] + Proline(s) [ext]. Amino Acid-Polyamine-Organocation (APC) TCDB:2.A.3.8.15, no gene assigned.
- Asparagine(s) [ext] + Na+(s) [ext] + Lysine(c) [cyto] -> Asparagine(c) [cyto] + Na+(c) [cyto] + Lysine(s) [ext]. Y+LAT2 Utilized transport, no gene assigned.
- Lysine(s) [ext] + Asparagine(c) [cyto] -> Lysine(c) [cyto] + Asparagine(s) [ext]. Amino Acid-Polyamine-Organocation (APC) TCDB:2.A.3.8.15, no gene assigned.
- Valine(s) [ext] + Na+(s) [ext] + Lysine(c) [cyto] -> Valine(c) [cyto] + Na+(c) [cyto] + Lysine(s) [ext]. Y+LAT2 Utilized transport, no gene assigned.
- Lysine(s) [ext] + Valine(c) [cyto] -> Lysine(c) [cyto] + Valine(s) [ext]. Amino Acid-Polyamine-Organocation (APC) TCDB:2.A.3.8.15, no gene assigned.
- Threonine(s) [ext] + Na+(s) [ext] + Lysine(c) [cyto] -> Threonine(c) [cyto] + Na+(c) [cyto] + Lysine(s) [ext]. Y+LAT2 Utilized transport, no gene assigned.
- Lysine(s) [ext] + Threonine(c) [cyto] -> Lysine(c) [cyto] + Threonine(s) [ext]. Amino Acid-Polyamine-Organocation (APC) TCDB:2.A.3.8.15, no gene assigned.
- Homoserine(s) [ext] + Na+(s) [ext] + Lysine(c) [cyto] -> Homoserine(c) [cyto] + Na+(c) [cyto] + Lysine(s) [ext]. Y+LAT2 Utilized transport, no gene assigned.
- Lysine(s) [ext] + Homoserine(c) [cyto] -> Lysine(c) [cyto] + Homoserine(s) [ext]. Amino Acid-Polyamine-Organocation (APC) TCDB:2.A.3.8.15, no gene assigned.
- Isoleucine(s) [ext] + Na+(s) [ext] + Lysine(c) [cyto] -> Isoleucine(c) [cyto] + Na+(c) [cyto] + Lysine(s) [ext]. Y+LAT2 Utilized transport, no gene assigned.
- Lysine(s) [ext] + Isoleucine(c) [cyto] -> Lysine(c) [cyto] + Isoleucine(s) [ext]. Amino Acid-Polyamine-Organocation (APC) TCDB:2.A.3.8.15, no gene assigned.
- Serine(s) [ext] + Isoleucine(c) [cyto] <-> Serine(c) [cyto] + Isoleucine(s) [ext]. Amino Acid-Polyamine-Organocation (APC) TCDB:2.A.3.8.1, no gene assigned.
- Serine(s) [ext] + Methionine(c) [cyto] <-> Serine(c) [cyto] + Methionine(s) [ext]. Amino Acid-Polyamine-Organocation (APC) TCDB:2.A.3.8.1, no gene assigned.
- Serine(s) [ext] + Tryptophan(c) [cyto] <-> Serine(c) [cyto] + Tryptophan(s) [ext]. Amino Acid-Polyamine-Organocation (APC) TCDB:2.A.3.8.1, no gene assigned.
- Serine(s) [ext] + Phenylalanine(c) [cyto] <-> Serine(c) [cyto] + Phenylalanine(s) [ext]. Amino Acid-Polyamine-Organocation (APC) TCDB:2.A.3.8.1, no gene assigned.
- Serine(s) [ext] + Tyrosine(c) [cyto] <-> Serine(c) [cyto] + Tyrosine(s) [ext]. Amino Acid-Polyamine-Organocation (APC) TCDB:2.A.3.8.1, no gene assigned.
- Serine(s) [ext] + Cysteine(c) [cyto] <-> Serine(c) [cyto] + Cysteine(s) [ext]. Amino Acid-Polyamine-Organocation (APC) TCDB:2.A.3.8.1, no gene assigned.
- Serine(s) [ext] + Leucine(c) [cyto] <-> Serine(c) [cyto] + Leucine(s) [ext]. Amino Acid-Polyamine-Organocation (APC) TCDB:2.A.3.8.1, no gene assigned.
- Serine(s) [ext] + Proline(c) [cyto] <-> Serine(c) [cyto] + Proline(s) [ext]. Amino Acid-Polyamine-Organocation (APC) TCDB:2.A.3.8.1, no gene assigned.
- Serine(s) [ext] + Asparagine(c) [cyto] <-> Serine(c) [cyto] + Asparagine(s) [ext]. Amino Acid-Polyamine-Organocation (APC) TCDB:2.A.3.8.1, no gene assigned.
- Serine(s) [ext] + Valine(c) [cyto] <-> Serine(c) [cyto] + Valine(s) [ext]. Amino Acid-Polyamine-Organocation (APC) TCDB:2.A.3.8.1, no gene assigned.
- Serine(s) [ext] + Threonine(c) [cyto] <-> Serine(c) [cyto] + Threonine(s) [ext]. Amino Acid-Polyamine-Organocation (APC) TCDB:2.A.3.8.1, no gene assigned.
- Serine(s) [ext] + Homoserine(c) [cyto] <-> Serine(c) [cyto] + Homoserine(s) [ext]. Amino Acid-Polyamine-Organocation (APC) TCDB:2.A.3.8.1, no gene assigned.
- Methionine(s) [ext] + Serine(c) [cyto] + Na+(s) [ext] -> Methionine(c) [cyto] + Serine(s) [ext] + Na+(c) [cyto]. Y+LAT2 Utilized transport, no gene assigned.
- Serine(s) [ext] + Methionine(c) [cyto] + Na+(s) [ext] -> Serine(c) [cyto] + Methionine(s) [ext] + Na+(c) [cyto]. Y+LAT2 Utilized transport, no gene assigned.
- Tryptophan(s) [ext] + Serine(c) [cyto] + Na+(s) [ext] -> Tryptophan(c) [cyto] + Serine(s) [ext] + Na+(c) [cyto]. Y+LAT2 Utilized transport, no gene assigned.
- Serine(s) [ext] + Tryptophan(c) [cyto] + Na+(s) [ext] -> Serine(c) [cyto] + Tryptophan(s) [ext] + Na+(c) [cyto]. Y+LAT2 Utilized transport, no gene assigned.
- Phenylalanine(s) [ext] + Serine(c) [cyto] + Na+(s) [ext] -> Phenylalanine(c) [cyto] + Serine(s) [ext] + Na+(c) [cyto]. Y+LAT2 Utilized transport, no gene assigned.
- Serine(s) [ext] + Phenylalanine(c) [cyto] + Na+(s) [ext] -> Serine(c) [cyto] + Phenylalanine(s) [ext] + Na+(c) [cyto]. Y+LAT2 Utilized transport, no gene assigned.
- Tyrosine(s) [ext] + Serine(c) [cyto] + Na+(s) [ext] -> Tyrosine(c) [cyto] + Serine(s) [ext] + Na+(c) [cyto]. Y+LAT2 Utilized transport, no gene assigned.
- Serine(s) [ext] + Tyrosine(c) [cyto] + Na+(s) [ext] -> Serine(c) [cyto] + Tyrosine(s) [ext] + Na+(c) [cyto]. Y+LAT2 Utilized transport, no gene assigned.
- Leucine(s) [ext] + Serine(c) [cyto] + Na+(s) [ext] -> Leucine(c) [cyto] + Serine(s) [ext] + Na+(c) [cyto]. Y+LAT2 Utilized transport, no gene assigned.
- Serine(s) [ext] + Leucine(c) [cyto] + Na+(s) [ext] -> Serine(c) [cyto] + Leucine(s) [ext] + Na+(c) [cyto]. Y+LAT2 Utilized transport, no gene assigned.
- Proline(s) [ext] + Serine(c) [cyto] + Na+(s) [ext] -> Proline(c) [cyto] + Serine(s) [ext] + Na+(c) [cyto]. Y+LAT2 Utilized transport, no gene assigned.
- Serine(s) [ext] + Proline(c) [cyto] + Na+(s) [ext] -> Serine(c) [cyto] + Proline(s) [ext] + Na+(c) [cyto]. Y+LAT2 Utilized transport, no gene assigned.
- Valine(s) [ext] + Serine(c) [cyto] + Na+(s) [ext] -> Valine(c) [cyto] + Serine(s) [ext] + Na+(c) [cyto]. Y+LAT2 Utilized transport, no gene assigned.
- Serine(s) [ext] + Valine(c) [cyto] + Na+(s) [ext] -> Serine(c) [cyto] + Valine(s) [ext] + Na+(c) [cyto]. Y+LAT2 Utilized transport, no gene assigned.
- Homoserine(s) [ext] + Serine(c) [cyto] + Na+(s) [ext] -> Homoserine(c) [cyto] + Serine(s) [ext] + Na+(c) [cyto]. Y+LAT2 Utilized transport, no gene assigned.
- Serine(s) [ext] + Homoserine(c) [cyto] + Na+(s) [ext] -> Serine(c) [cyto] + Homoserine(s) [ext] + Na+(c) [cyto]. Y+LAT2 Utilized transport, no gene assigned.
- Isoleucine(s) [ext] + Serine(c) [cyto] + Na+(s) [ext] -> Isoleucine(c) [cyto] + Serine(s) [ext] + Na+(c) [cyto]. Y+LAT2 Utilized transport, no gene assigned.
- Serine(s) [ext] + Isoleucine(c) [cyto] + Na+(s) [ext] -> Serine(c) [cyto] + Isoleucine(s) [ext] + Na+(c) [cyto]. Y+LAT2 Utilized transport, no gene assigned.
- Arginine(s) [ext] + Serine(c) [cyto] -> Arginine(c) [cyto] + Serine(s) [ext]. Amino Acid-Polyamine-Organocation (APC) TCDB:2.A.3.8.15, no gene assigned.
- Glutamine(s) [ext] + Na+(s) [ext] + Arginine(c) [cyto] -> Glutamine(c) [cyto] + Na+(c) [cyto] + Arginine(s) [ext]. Y+LAT2 Utilized transport, no gene assigned.
- Arginine(s) [ext] + Glutamine(c) [cyto] -> Arginine(c) [cyto] + Glutamine(s) [ext]. Amino Acid-Polyamine-Organocation (APC) TCDB:2.A.3.8.15, no gene assigned.
- Serine(s) [ext] + Na+(s) [ext] + Arginine(c) [cyto] -> Serine(c) [cyto] + Na+(c) [cyto] + Arginine(s) [ext]. Y+LAT2 Utilized transport, no gene assigned.
- Arginine(s) [ext] + Methionine(c) [cyto] -> Arginine(c) [cyto] + Methionine(s) [ext]. Amino Acid-Polyamine-Organocation (APC) TCDB:2.A.3.8.15, no gene assigned.
- Methionine(s) [ext] + Na+(s) [ext] + Arginine(c) [cyto] -> Methionine(c) [cyto] + Na+(c) [cyto] + Arginine(s) [ext]. Y+LAT2 Utilized transport, no gene assigned.
- Arginine(s) [ext] + Tryptophan(c) [cyto] -> Arginine(c) [cyto] + Tryptophan(s) [ext]. Amino Acid-Polyamine-Organocation (APC) TCDB:2.A.3.8.15, no gene assigned.
- Tryptophan(s) [ext] + Na+(s) [ext] + Arginine(c) [cyto] -> Tryptophan(c) [cyto] + Na+(c) [cyto] + Arginine(s) [ext]. Y+LAT2 Utilized transport, no gene assigned.
- Arginine(s) [ext] + Phenylalanine(c) [cyto] -> Arginine(c) [cyto] + Phenylalanine(s) [ext]. Amino Acid-Polyamine-Organocation (APC) TCDB:2.A.3.8.15, no gene assigned.
- Phenylalanine(s) [ext] + Na+(s) [ext] + Arginine(c) [cyto] -> Phenylalanine(c) [cyto] + Na+(c) [cyto] + Arginine(s) [ext]. Y+LAT2 Utilized transport, no gene assigned.
- Arginine(s) [ext] + Tyrosine(c) [cyto] -> Arginine(c) [cyto] + Tyrosine(s) [ext]. Amino Acid-Polyamine-Organocation (APC) TCDB:2.A.3.8.15, no gene assigned.
- Tyrosine(s) [ext] + Na+(s) [ext] + Arginine(c) [cyto] -> Tyrosine(c) [cyto] + Na+(c) [cyto] + Arginine(s) [ext]. Y+LAT2 Utilized transport, no gene assigned.
- Arginine(s) [ext] + Cysteine(c) [cyto] -> Arginine(c) [cyto] + Cysteine(s) [ext]. Amino Acid-Polyamine-Organocation (APC) TCDB:2.A.3.8.15, no gene assigned.
- Cysteine(s) [ext] + Na+(s) [ext] + Arginine(c) [cyto] -> Cysteine(c) [cyto] + Na+(c) [cyto] + Arginine(s) [ext]. Y+LAT2 Utilized transport, no gene assigned.
- Arginine(s) [ext] + Leucine(c) [cyto] -> Arginine(c) [cyto] + Leucine(s) [ext]. Amino Acid-Polyamine-Organocation (APC) TCDB:2.A.3.8.15, no gene assigned.
- Leucine(s) [ext] + Na+(s) [ext] + Arginine(c) [cyto] -> Leucine(c) [cyto] + Na+(c) [cyto] + Arginine(s) [ext]. Y+LAT2 Utilized transport, no gene assigned.
- Arginine(s) [ext] + Proline(c) [cyto] -> Arginine(c) [cyto] + Proline(s) [ext]. Amino Acid-Polyamine-Organocation (APC) TCDB:2.A.3.8.15, no gene assigned.
- Proline(s) [ext] + Na+(s) [ext] + Arginine(c) [cyto] -> Proline(c) [cyto] + Na+(c) [cyto] + Arginine(s) [ext]. Y+LAT2 Utilized transport, no gene assigned.
- Arginine(s) [ext] + Asparagine(c) [cyto] -> Arginine(c) [cyto] + Asparagine(s) [ext]. Amino Acid-Polyamine-Organocation (APC) TCDB:2.A.3.8.15, no gene assigned.
- Asparagine(s) [ext] + Na+(s) [ext] + Arginine(c) [cyto] -> Asparagine(c) [cyto] + Na+(c) [cyto] + Arginine(s) [ext]. Y+LAT2 Utilized transport, no gene assigned.
- Arginine(s) [ext] + Valine(c) [cyto] -> Arginine(c) [cyto] + Valine(s) [ext]. Amino Acid-Polyamine-Organocation (APC) TCDB:2.A.3.8.15, no gene assigned.
- Valine(s) [ext] + Na+(s) [ext] + Arginine(c) [cyto] -> Valine(c) [cyto] + Na+(c) [cyto] + Arginine(s) [ext]. Y+LAT2 Utilized transport, no gene assigned.
- Arginine(s) [ext] + Threonine(c) [cyto] -> Arginine(c) [cyto] + Threonine(s) [ext]. Amino Acid-Polyamine-Organocation (APC) TCDB:2.A.3.8.15, no gene assigned.
- Threonine(s) [ext] + Na+(s) [ext] + Arginine(c) [cyto] -> Threonine(c) [cyto] + Na+(c) [cyto] + Arginine(s) [ext]. Y+LAT2 Utilized transport, no gene assigned.
- Arginine(s) [ext] + Homoserine(c) [cyto] -> Arginine(c) [cyto] + Homoserine(s) [ext]. Amino Acid-Polyamine-Organocation (APC) TCDB:2.A.3.8.15, no gene assigned.
- Homoserine(s) [ext] + Na+(s) [ext] + Arginine(c) [cyto] -> Homoserine(c) [cyto] + Na+(c) [cyto] + Arginine(s) [ext]. Y+LAT2 Utilized transport, no gene assigned.
- Arginine(s) [ext] + Isoleucine(c) [cyto] -> Arginine(c) [cyto] + Isoleucine(s) [ext]. Amino Acid-Polyamine-Organocation (APC) TCDB:2.A.3.8.15, no gene assigned.
- Isoleucine(s) [ext] + Na+(s) [ext] + Arginine(c) [cyto] -> Isoleucine(c) [cyto] + Na+(c) [cyto] + Arginine(s) [ext]. Y+LAT2 Utilized transport, no gene assigned.
- Methionine(s) [ext] + Isoleucine(c) [cyto] <-> Methionine(c) [cyto] + Isoleucine(s) [ext]. Amino Acid-Polyamine-Organocation (APC) TCDB:2.A.3.8.1, no gene assigned.
- Methionine(s) [ext] + Tryptophan(c) [cyto] <-> Methionine(c) [cyto] + Tryptophan(s) [ext]. Amino Acid-Polyamine-Organocation (APC) TCDB:2.A.3.8.1, no gene assigned.
- Methionine(s) [ext] + Phenylalanine(c) [cyto] <-> Methionine(c) [cyto] + Phenylalanine(s) [ext]. Amino Acid-Polyamine-Organocation (APC) TCDB:2.A.3.8.1, no gene assigned.
- Methionine(s) [ext] + Tyrosine(c) [cyto] <-> Methionine(c) [cyto] + Tyrosine(s) [ext]. Amino Acid-Polyamine-Organocation (APC) TCDB:2.A.3.8.1, no gene assigned.
- Methionine(s) [ext] + Cysteine(c) [cyto] <-> Methionine(c) [cyto] + Cysteine(s) [ext]. Amino Acid-Polyamine-Organocation (APC) TCDB:2.A.3.8.1, no gene assigned.
- Methionine(s) [ext] + Proline(c) [cyto] <-> Methionine(c) [cyto] + Proline(s) [ext]. Amino Acid-Polyamine-Organocation (APC) TCDB:2.A.3.8.1, no gene assigned.
- Methionine(s) [ext] + Asparagine(c) [cyto] <-> Methionine(c) [cyto] + Asparagine(s) [ext]. Amino Acid-Polyamine-Organocation (APC) TCDB:2.A.3.8.1, no gene assigned.
- Methionine(s) [ext] + Valine(c) [cyto] <-> Methionine(c) [cyto] + Valine(s) [ext]. Amino Acid-Polyamine-Organocation (APC) TCDB:2.A.3.8.1, no gene assigned.
- Methionine(s) [ext] + Threonine(c) [cyto] <-> Methionine(c) [cyto] + Threonine(s) [ext]. Amino Acid-Polyamine-Organocation (APC) TCDB:2.A.3.8.1, no gene assigned.
- Methionine(s) [ext] + Homoserine(c) [cyto] <-> Methionine(c) [cyto] + Homoserine(s) [ext]. Amino Acid-Polyamine-Organocation (APC) TCDB:2.A.3.8.1, no gene assigned.
- Tryptophan(s) [ext] + Methionine(c) [cyto] + Na+(s) [ext] -> Tryptophan(c) [cyto] + Methionine(s) [ext] + Na+(c) [cyto]. Y+LAT2 Utilized transport, no gene assigned.
- Methionine(s) [ext] + Tryptophan(c) [cyto] + Na+(s) [ext] -> Methionine(c) [cyto] + Tryptophan(s) [ext] + Na+(c) [cyto]. Y+LAT2 Utilized transport, no gene assigned.
- Phenylalanine(s) [ext] + Methionine(c) [cyto] + Na+(s) [ext] -> Phenylalanine(c) [cyto] + Methionine(s) [ext] + Na+(c) [cyto]. Y+LAT2 Utilized transport, no gene assigned.
- Methionine(s) [ext] + Phenylalanine(c) [cyto] + Na+(s) [ext] -> Methionine(c) [cyto] + Phenylalanine(s) [ext] + Na+(c) [cyto]. Y+LAT2 Utilized transport, no gene assigned.
- Tyrosine(s) [ext] + Methionine(c) [cyto] + Na+(s) [ext] -> Tyrosine(c) [cyto] + Methionine(s) [ext] + Na+(c) [cyto]. Y+LAT2 Utilized transport, no gene assigned.
- Methionine(s) [ext] + Tyrosine(c) [cyto] + Na+(s) [ext] -> Methionine(c) [cyto] + Tyrosine(s) [ext] + Na+(c) [cyto]. Y+LAT2 Utilized transport, no gene assigned.
- Cysteine(s) [ext] + Methionine(c) [cyto] + Na+(s) [ext] -> Cysteine(c) [cyto] + Methionine(s) [ext] + Na+(c) [cyto]. Y+LAT2 Utilized transport, no gene assigned.
- Methionine(s) [ext] + Cysteine(c) [cyto] + Na+(s) [ext] -> Methionine(c) [cyto] + Cysteine(s) [ext] + Na+(c) [cyto]. Y+LAT2 Utilized transport, no gene assigned.
- Leucine(s) [ext] + Methionine(c) [cyto] + Na+(s) [ext] -> Leucine(c) [cyto] + Methionine(s) [ext] + Na+(c) [cyto]. Y+LAT2 Utilized transport, no gene assigned.
- Methionine(s) [ext] + Leucine(c) [cyto] + Na+(s) [ext] -> Methionine(c) [cyto] + Leucine(s) [ext] + Na+(c) [cyto]. Y+LAT2 Utilized transport, no gene assigned.
- Proline(s) [ext] + Methionine(c) [cyto] + Na+(s) [ext] -> Proline(c) [cyto] + Methionine(s) [ext] + Na+(c) [cyto]. Y+LAT2 Utilized transport, no gene assigned.
- Methionine(s) [ext] + Proline(c) [cyto] + Na+(s) [ext] -> Methionine(c) [cyto] + Proline(s) [ext] + Na+(c) [cyto]. Y+LAT2 Utilized transport, no gene assigned.
- Asparagine(s) [ext] + Methionine(c) [cyto] + Na+(s) [ext] -> Asparagine(c) [cyto] + Methionine(s) [ext] + Na+(c) [cyto]. Y+LAT2 Utilized transport, no gene assigned.
- Methionine(s) [ext] + Asparagine(c) [cyto] + Na+(s) [ext] -> Methionine(c) [cyto] + Asparagine(s) [ext] + Na+(c) [cyto]. Y+LAT2 Utilized transport, no gene assigned.
- Valine(s) [ext] + Methionine(c) [cyto] + Na+(s) [ext] -> Valine(c) [cyto] + Methionine(s) [ext] + Na+(c) [cyto]. Y+LAT2 Utilized transport, no gene assigned.
- Methionine(s) [ext] + Valine(c) [cyto] + Na+(s) [ext] -> Methionine(c) [cyto] + Valine(s) [ext] + Na+(c) [cyto]. Y+LAT2 Utilized transport, no gene assigned.
- Threonine(s) [ext] + Methionine(c) [cyto] + Na+(s) [ext] -> Threonine(c) [cyto] + Methionine(s) [ext] + Na+(c) [cyto]. Y+LAT2 Utilized transport, no gene assigned.
- Methionine(s) [ext] + Threonine(c) [cyto] + Na+(s) [ext] -> Methionine(c) [cyto] + Threonine(s) [ext] + Na+(c) [cyto]. Y+LAT2 Utilized transport, no gene assigned.
- Homoserine(s) [ext] + Methionine(c) [cyto] + Na+(s) [ext] -> Homoserine(c) [cyto] + Methionine(s) [ext] + Na+(c) [cyto]. Y+LAT2 Utilized transport, no gene assigned.
- Methionine(s) [ext] + Homoserine(c) [cyto] + Na+(s) [ext] -> Methionine(c) [cyto] + Homoserine(s) [ext] + Na+(c) [cyto]. Y+LAT2 Utilized transport, no gene assigned.
- Isoleucine(s) [ext] + Methionine(c) [cyto] + Na+(s) [ext] -> Isoleucine(c) [cyto] + Methionine(s) [ext] + Na+(c) [cyto]. Y+LAT2 Utilized transport, no gene assigned.
- Methionine(s) [ext] + Isoleucine(c) [cyto] + Na+(s) [ext] -> Methionine(c) [cyto] + Isoleucine(s) [ext] + Na+(c) [cyto]. Y+LAT2 Utilized transport, no gene assigned.
- Ornithine(s) [ext] + Methionine(c) [cyto] -> Ornithine(c) [cyto] + Methionine(s) [ext]. Amino Acid-Polyamine-Organocation (APC) TCDB:2.A.3.8.15, no gene assigned.
- Methionine(s) [ext] + Na+(s) [ext] + Ornithine(c) [cyto] -> Methionine(c) [cyto] + Na+(c) [cyto] + Ornithine(s) [ext]. Y+LAT2 Utilized transport, no gene assigned.
- Histidine(s) [ext] + Methionine(c) [cyto] -> Histidine(c) [cyto] + Methionine(s) [ext]. Amino Acid-Polyamine-Organocation (APC) TCDB:2.A.3.8.15, no gene assigned.
- Methionine(s) [ext] + Na+(s) [ext] + Histidine(c) [cyto] -> Methionine(c) [cyto] + Na+(c) [cyto] + Histidine(s) [ext]. Y+LAT2 Utilized transport, no gene assigned.
- Citrulline(s) [ext] + Methionine(c) [cyto] -> Citrulline(c) [cyto] + Methionine(s) [ext]. Amino Acid-Polyamine-Organocation (APC) TCDB:2.A.3.8.15, no gene assigned.
- Methionine(s) [ext] + Na+(s) [ext] + Citrulline(c) [cyto] -> Methionine(c) [cyto] + Na+(c) [cyto] + Citrulline(s) [ext]. Y+LAT2 Utilized transport, no gene assigned.
- Citrulline(s) [ext] + Glutamine(c) [cyto] -> Citrulline(c) [cyto] + Glutamine(s) [ext]. Amino Acid-Polyamine-Organocation (APC) TCDB:2.A.3.8.15, no gene assigned.
- Glutamine(s) [ext] + Na+(s) [ext] + Histidine(c) [cyto] -> Glutamine(c) [cyto] + Na+(c) [cyto] + Histidine(s) [ext]. Y+LAT2 Utilized transport, no gene assigned.
- Ornithine(s) [ext] + Glutamine(c) [cyto] -> Ornithine(c) [cyto] + Glutamine(s) [ext]. Amino Acid-Polyamine-Organocation (APC) TCDB:2.A.3.8.15, no gene assigned.
- Glutamine(s) [ext] + Na+(s) [ext] + Citrulline(c) [cyto] -> Glutamine(c) [cyto] + Na+(c) [cyto] + Citrulline(s) [ext]. Y+LAT2 Utilized transport, no gene assigned.
- Histidine(s) [ext] + Glutamine(c) [cyto] -> Histidine(c) [cyto] + Glutamine(s) [ext]. Amino Acid-Polyamine-Organocation (APC) TCDB:2.A.3.8.15, no gene assigned.
- Serine(s) [ext] + Na+(s) [ext] + Histidine(c) [cyto] -> Serine(c) [cyto] + Na+(c) [cyto] + Histidine(s) [ext]. Y+LAT2 Utilized transport, no gene assigned.
- Ornithine(s) [ext] + Serine(c) [cyto] -> Ornithine(c) [cyto] + Serine(s) [ext]. Amino Acid-Polyamine-Organocation (APC) TCDB:2.A.3.8.15, no gene assigned.
- Serine(s) [ext] + Na+(s) [ext] + Ornithine(c) [cyto] -> Serine(c) [cyto] + Na+(c) [cyto] + Ornithine(s) [ext]. Y+LAT2 Utilized transport, no gene assigned.
- Histidine(s) [ext] + Serine(c) [cyto] -> Histidine(c) [cyto] + Serine(s) [ext]. Amino Acid-Polyamine-Organocation (APC) TCDB:2.A.3.8.15, no gene assigned.
- Serine(s) [ext] + Na+(s) [ext] + Citrulline(c) [cyto] -> Serine(c) [cyto] + Na+(c) [cyto] + Citrulline(s) [ext]. Y+LAT2 Utilized transport, no gene assigned.
- Citrulline(s) [ext] + Serine(c) [cyto] -> Citrulline(c) [cyto] + Serine(s) [ext]. Amino Acid-Polyamine-Organocation (APC) TCDB:2.A.3.8.15, no gene assigned.
- Serine(s) [ext] + H+(PG)(s) [ext] -> Serine(c) [cyto] + H+(PG)(c) [cyto]. r2471, no gene assigned.
- Serine(s) [ext] <-> Serine(c) [cyto]. Major Facilitator(MFS) TCDB:2.A.1.44.1, no gene assigned.
- Tryptophan(s) [ext] + Na+(s) [ext] + Citrulline(c) [cyto] -> Tryptophan(c) [cyto] + Na+(c) [cyto] + Citrulline(s) [ext]. Y+LAT2 Utilized transport, no gene assigned.
- Tryptophan(s) [ext] + Phenylalanine(c) [cyto] <-> Tryptophan(c) [cyto] + Phenylalanine(s) [ext]. Amino Acid-Polyamine-Organocation (APC) TCDB:2.A.3.8.1, no gene assigned.
- Tryptophan(s) [ext] + Tyrosine(c) [cyto] <-> Tryptophan(c) [cyto] + Tyrosine(s) [ext]. Amino Acid-Polyamine-Organocation (APC) TCDB:2.A.3.8.1, no gene assigned.
- Tryptophan(s) [ext] + Cysteine(c) [cyto] <-> Tryptophan(c) [cyto] + Cysteine(s) [ext]. Amino Acid-Polyamine-Organocation (APC) TCDB:2.A.3.8.1, no gene assigned.
- Tryptophan(s) [ext] + Leucine(c) [cyto] <-> Tryptophan(c) [cyto] + Leucine(s) [ext]. Amino Acid-Polyamine-Organocation (APC) TCDB:2.A.3.8.1, no gene assigned.
- Tryptophan(s) [ext] + Proline(c) [cyto] <-> Tryptophan(c) [cyto] + Proline(s) [ext]. Amino Acid-Polyamine-Organocation (APC) TCDB:2.A.3.8.1, no gene assigned.
- Tryptophan(s) [ext] + Asparagine(c) [cyto] <-> Tryptophan(c) [cyto] + Asparagine(s) [ext]. Amino Acid-Polyamine-Organocation (APC) TCDB:2.A.3.8.1, no gene assigned.
- Tryptophan(s) [ext] + Valine(c) [cyto] <-> Tryptophan(c) [cyto] + Valine(s) [ext]. Amino Acid-Polyamine-Organocation (APC) TCDB:2.A.3.8.1, no gene assigned.
- Tryptophan(s) [ext] + Threonine(c) [cyto] <-> Tryptophan(c) [cyto] + Threonine(s) [ext]. Amino Acid-Polyamine-Organocation (APC) TCDB:2.A.3.8.1, no gene assigned.
- Tryptophan(s) [ext] + Homoserine(c) [cyto] <-> Tryptophan(c) [cyto] + Homoserine(s) [ext]. Amino Acid-Polyamine-Organocation (APC) TCDB:2.A.3.8.1, no gene assigned.
- Tryptophan(s) [ext] + Isoleucine(c) [cyto] <-> Tryptophan(c) [cyto] + Isoleucine(s) [ext]. Amino Acid-Polyamine-Organocation (APC) TCDB:2.A.3.8.1, no gene assigned.
- Phenylalanine(s) [ext] + Tryptophan(c) [cyto] + Na+(s) [ext] -> Phenylalanine(c) [cyto] + Tryptophan(s) [ext] + Na+(c) [cyto]. Y+LAT2 Utilized transport, no gene assigned.
- Tryptophan(s) [ext] + Phenylalanine(c) [cyto] + Na+(s) [ext] -> Tryptophan(c) [cyto] + Phenylalanine(s) [ext] + Na+(c) [cyto]. Y+LAT2 Utilized transport, no gene assigned.
- Tyrosine(s) [ext] + Tryptophan(c) [cyto] + Na+(s) [ext] -> Tyrosine(c) [cyto] + Tryptophan(s) [ext] + Na+(c) [cyto]. Y+LAT2 Utilized transport, no gene assigned.
- Tryptophan(s) [ext] + Tyrosine(c) [cyto] + Na+(s) [ext] -> Tryptophan(c) [cyto] + Tyrosine(s) [ext] + Na+(c) [cyto]. Y+LAT2 Utilized transport, no gene assigned.
- Cysteine(s) [ext] + Tryptophan(c) [cyto] + Na+(s) [ext] -> Cysteine(c) [cyto] + Tryptophan(s) [ext] + Na+(c) [cyto]. Y+LAT2 Utilized transport, no gene assigned.
- Tryptophan(s) [ext] + Cysteine(c) [cyto] + Na+(s) [ext] -> Tryptophan(c) [cyto] + Cysteine(s) [ext] + Na+(c) [cyto]. Y+LAT2 Utilized transport, no gene assigned.
- Leucine(s) [ext] + Tryptophan(c) [cyto] + Na+(s) [ext] -> Leucine(c) [cyto] + Tryptophan(s) [ext] + Na+(c) [cyto]. Y+LAT2 Utilized transport, no gene assigned.
- Tryptophan(s) [ext] + Leucine(c) [cyto] + Na+(s) [ext] -> Tryptophan(c) [cyto] + Leucine(s) [ext] + Na+(c) [cyto]. Y+LAT2 Utilized transport, no gene assigned.
- Proline(s) [ext] + Tryptophan(c) [cyto] + Na+(s) [ext] -> Proline(c) [cyto] + Tryptophan(s) [ext] + Na+(c) [cyto]. Y+LAT2 Utilized transport, no gene assigned.
- Tryptophan(s) [ext] + Proline(c) [cyto] + Na+(s) [ext] -> Tryptophan(c) [cyto] + Proline(s) [ext] + Na+(c) [cyto]. Y+LAT2 Utilized transport, no gene assigned.
- Asparagine(s) [ext] + Tryptophan(c) [cyto] + Na+(s) [ext] -> Asparagine(c) [cyto] + Tryptophan(s) [ext] + Na+(c) [cyto]. Y+LAT2 Utilized transport, no gene assigned.
- Tryptophan(s) [ext] + Asparagine(c) [cyto] + Na+(s) [ext] -> Tryptophan(c) [cyto] + Asparagine(s) [ext] + Na+(c) [cyto]. Y+LAT2 Utilized transport, no gene assigned.
- Valine(s) [ext] + Tryptophan(c) [cyto] + Na+(s) [ext] -> Valine(c) [cyto] + Tryptophan(s) [ext] + Na+(c) [cyto]. Y+LAT2 Utilized transport, no gene assigned.
- Tryptophan(s) [ext] + Valine(c) [cyto] + Na+(s) [ext] -> Tryptophan(c) [cyto] + Valine(s) [ext] + Na+(c) [cyto]. Y+LAT2 Utilized transport, no gene assigned.
- Threonine(s) [ext] + Tryptophan(c) [cyto] + Na+(s) [ext] -> Threonine(c) [cyto] + Tryptophan(s) [ext] + Na+(c) [cyto]. Y+LAT2 Utilized transport, no gene assigned.
- Tryptophan(s) [ext] + Threonine(c) [cyto] + Na+(s) [ext] -> Tryptophan(c) [cyto] + Threonine(s) [ext] + Na+(c) [cyto]. Y+LAT2 Utilized transport, no gene assigned.
- Homoserine(s) [ext] + Tryptophan(c) [cyto] + Na+(s) [ext] -> Homoserine(c) [cyto] + Tryptophan(s) [ext] + Na+(c) [cyto]. Y+LAT2 Utilized transport, no gene assigned.
- Tryptophan(s) [ext] + Homoserine(c) [cyto] + Na+(s) [ext] -> Tryptophan(c) [cyto] + Homoserine(s) [ext] + Na+(c) [cyto]. Y+LAT2 Utilized transport, no gene assigned.
- Isoleucine(s) [ext] + Tryptophan(c) [cyto] + Na+(s) [ext] -> Isoleucine(c) [cyto] + Tryptophan(s) [ext] + Na+(c) [cyto]. Y+LAT2 Utilized transport, no gene assigned.
- Tryptophan(s) [ext] + Isoleucine(c) [cyto] + Na+(s) [ext] -> Tryptophan(c) [cyto] + Isoleucine(s) [ext] + Na+(c) [cyto]. Y+LAT2 Utilized transport, no gene assigned.
- Ornithine(s) [ext] + Tryptophan(c) [cyto] -> Ornithine(c) [cyto] + Tryptophan(s) [ext]. Amino Acid-Polyamine-Organocation (APC) TCDB:2.A.3.8.15, no gene assigned.
- Tryptophan(s) [ext] + Na+(s) [ext] + Ornithine(c) [cyto] -> Tryptophan(c) [cyto] + Na+(c) [cyto] + Ornithine(s) [ext]. Y+LAT2 Utilized transport, no gene assigned.
- Ornithine(s) [ext] + Phenylalanine(c) [cyto] -> Ornithine(c) [cyto] + Phenylalanine(s) [ext]. Amino Acid-Polyamine-Organocation (APC) TCDB:2.A.3.8.15, no gene assigned.
- Phenylalanine(s) [ext] + Na+(s) [ext] + Ornithine(c) [cyto] -> Phenylalanine(c) [cyto] + Na+(c) [cyto] + Ornithine(s) [ext]. Y+LAT2 Utilized transport, no gene assigned.
- Ornithine(s) [ext] + Tyrosine(c) [cyto] -> Ornithine(c) [cyto] + Tyrosine(s) [ext]. Amino Acid-Polyamine-Organocation (APC) TCDB:2.A.3.8.15, no gene assigned.
- Tyrosine(s) [ext] + Na+(s) [ext] + Ornithine(c) [cyto] -> Tyrosine(c) [cyto] + Na+(c) [cyto] + Ornithine(s) [ext]. Y+LAT2 Utilized transport, no gene assigned.
- Ornithine(s) [ext] + Cysteine(c) [cyto] -> Ornithine(c) [cyto] + Cysteine(s) [ext]. Amino Acid-Polyamine-Organocation (APC) TCDB:2.A.3.8.15, no gene assigned.
- Cysteine(s) [ext] + Na+(s) [ext] + Ornithine(c) [cyto] -> Cysteine(c) [cyto] + Na+(c) [cyto] + Ornithine(s) [ext]. Y+LAT2 Utilized transport, no gene assigned.
- Ornithine(s) [ext] + Proline(c) [cyto] -> Ornithine(c) [cyto] + Proline(s) [ext]. Amino Acid-Polyamine-Organocation (APC) TCDB:2.A.3.8.15, no gene assigned.
- Leucine(s) [ext] + Na+(s) [ext] + Ornithine(c) [cyto] -> Leucine(c) [cyto] + Na+(c) [cyto] + Ornithine(s) [ext]. Y+LAT2 Utilized transport, no gene assigned.
- Ornithine(s) [ext] + Asparagine(c) [cyto] -> Ornithine(c) [cyto] + Asparagine(s) [ext]. Amino Acid-Polyamine-Organocation (APC) TCDB:2.A.3.8.15, no gene assigned.
- Proline(s) [ext] + Na+(s) [ext] + Ornithine(c) [cyto] -> Proline(c) [cyto] + Na+(c) [cyto] + Ornithine(s) [ext]. Y+LAT2 Utilized transport, no gene assigned.
- Ornithine(s) [ext] + Valine(c) [cyto] -> Ornithine(c) [cyto] + Valine(s) [ext]. Amino Acid-Polyamine-Organocation (APC) TCDB:2.A.3.8.15, no gene assigned.
- Asparagine(s) [ext] + Na+(s) [ext] + Ornithine(c) [cyto] -> Asparagine(c) [cyto] + Na+(c) [cyto] + Ornithine(s) [ext]. Y+LAT2 Utilized transport, no gene assigned.
- Ornithine(s) [ext] + Threonine(c) [cyto] -> Ornithine(c) [cyto] + Threonine(s) [ext]. Amino Acid-Polyamine-Organocation (APC) TCDB:2.A.3.8.15, no gene assigned.
- Valine(s) [ext] + Na+(s) [ext] + Ornithine(c) [cyto] -> Valine(c) [cyto] + Na+(c) [cyto] + Ornithine(s) [ext]. Y+LAT2 Utilized transport, no gene assigned.
- Ornithine(s) [ext] + Homoserine(c) [cyto] -> Ornithine(c) [cyto] + Homoserine(s) [ext]. Amino Acid-Polyamine-Organocation (APC) TCDB:2.A.3.8.15, no gene assigned.
- Threonine(s) [ext] + Na+(s) [ext] + Ornithine(c) [cyto] -> Threonine(c) [cyto] + Na+(c) [cyto] + Ornithine(s) [ext]. Y+LAT2 Utilized transport, no gene assigned.
- Ornithine(s) [ext] + Isoleucine(c) [cyto] -> Ornithine(c) [cyto] + Isoleucine(s) [ext]. Amino Acid-Polyamine-Organocation (APC) TCDB:2.A.3.8.15, no gene assigned.
- Homoserine(s) [ext] + Na+(s) [ext] + Ornithine(c) [cyto] -> Homoserine(c) [cyto] + Na+(c) [cyto] + Ornithine(s) [ext]. Y+LAT2 Utilized transport, no gene assigned.
- Phenylalanine(s) [ext] + Homoserine(c) [cyto] <-> Phenylalanine(c) [cyto] + Homoserine(s) [ext]. Amino Acid-Polyamine-Organocation (APC) TCDB:2.A.3.8.1, no gene assigned.
- Phenylalanine(s) [ext] + Leucine(c) [cyto] <-> Phenylalanine(c) [cyto] + Leucine(s) [ext]. r1620, no gene assigned.
- Phenylalanine(s) [ext] + Proline(c) [cyto] <-> Phenylalanine(c) [cyto] + Proline(s) [ext]. Amino Acid-Polyamine-Organocation (APC) TCDB:2.A.3.8.1, no gene assigned.
- Phenylalanine(s) [ext] + Valine(c) [cyto] <-> Phenylalanine(c) [cyto] + Valine(s) [ext]. r1623, no gene assigned.
- Phenylalanine(s) [ext] + Isoleucine(c) [cyto] <-> Phenylalanine(c) [cyto] + Isoleucine(s) [ext]. r1626, no gene assigned.
- Tyrosine(s) [ext] + Phenylalanine(c) [cyto] + Na+(s) [ext] -> Tyrosine(c) [cyto] + Phenylalanine(s) [ext] + Na+(c) [cyto]. Y+LAT2 Utilized transport, no gene assigned.
- Phenylalanine(s) [ext] + Tyrosine(c) [cyto] + Na+(s) [ext] -> Phenylalanine(c) [cyto] + Tyrosine(s) [ext] + Na+(c) [cyto]. Y+LAT2 Utilized transport, no gene assigned.
- Cysteine(s) [ext] + Phenylalanine(c) [cyto] + Na+(s) [ext] -> Cysteine(c) [cyto] + Phenylalanine(s) [ext] + Na+(c) [cyto]. Y+LAT2 Utilized transport, no gene assigned.
- Phenylalanine(s) [ext] + Cysteine(c) [cyto] + Na+(s) [ext] -> Phenylalanine(c) [cyto] + Cysteine(s) [ext] + Na+(c) [cyto]. Y+LAT2 Utilized transport, no gene assigned.
- Leucine(s) [ext] + Phenylalanine(c) [cyto] + Na+(s) [ext] -> Leucine(c) [cyto] + Phenylalanine(s) [ext] + Na+(c) [cyto]. Y+LAT2 Utilized transport, no gene assigned.
- Phenylalanine(s) [ext] + Leucine(c) [cyto] + Na+(s) [ext] -> Phenylalanine(c) [cyto] + Leucine(s) [ext] + Na+(c) [cyto]. Y+LAT2 Utilized transport, no gene assigned.
- Proline(s) [ext] + Phenylalanine(c) [cyto] + Na+(s) [ext] -> Proline(c) [cyto] + Phenylalanine(s) [ext] + Na+(c) [cyto]. Y+LAT2 Utilized transport, no gene assigned.
- Phenylalanine(s) [ext] + Proline(c) [cyto] + Na+(s) [ext] -> Phenylalanine(c) [cyto] + Proline(s) [ext] + Na+(c) [cyto]. Y+LAT2 Utilized transport, no gene assigned.
- Asparagine(s) [ext] + Phenylalanine(c) [cyto] + Na+(s) [ext] -> Asparagine(c) [cyto] + Phenylalanine(s) [ext] + Na+(c) [cyto]. Y+LAT2 Utilized transport, no gene assigned.